Organism: Homo sapiens

Associated metabolites:
TG(20:3(5Z,8Z,11Z)/18:2(9Z,12Z)/24:1(15Z)); TG(20:3(5Z,8Z,11Z)/18:2(9Z,12Z)/18:2(9Z,12Z)); TG(20:3(5Z,8Z,11Z)/18:2(9Z,12Z)/18:3(6Z,9Z,12Z)); TG(20:3(5Z,8Z,11Z)/18:2(9Z,12Z)/20:2n6); TG(20:3(5Z,8Z,11Z)/18:2(9Z,12Z)/20:3n6); TG(20:3(5Z,8Z,11Z)/18:2(9Z,12Z)/20:4(5Z,8Z,11Z,14Z)); TG(20:3(5Z,8Z,11Z)/18:2(9Z,12Z)/22:2(13Z,16Z)); TG(20:3(5Z,8Z,11Z)/18:2(9Z,12Z)/22:4(7Z,10Z,13Z,16Z)); TG(20:3(5Z,8Z,11Z)/18:2(9Z,12Z)/22:5(4Z,7Z,10Z,13Z,16Z)); TG(20:3(5Z,8Z,11Z)/18:2(9Z,12Z)/18:3(9Z,12Z,15Z)); TG(20:3(5Z,8Z,11Z)/18:2(9Z,12Z)/18:4(6Z,9Z,12Z,15Z)); TG(20:3(5Z,8Z,11Z)/18:2(9Z,12Z)/20:4(8Z,11Z,14Z,17Z)); TG(20:3(5Z,8Z,11Z)/18:2(9Z,12Z)/20:5(5Z,8Z,11Z,14Z,17Z)); TG(20:3(5Z,8Z,11Z)/18:2(9Z,12Z)/22:5(7Z,10Z,13Z,16Z,19Z)); TG(20:3(5Z,8Z,11Z)/18:2(9Z,12Z)/22:6(4Z,7Z,10Z,13Z,16Z,19Z)); TG(20:3(5Z,8Z,11Z)/18:2(9Z,12Z)/O-18:0); TG(20:3(5Z,8Z,11Z)/18:3(6Z,9Z,12Z)/20:3(5Z,8Z,11Z)); TG(20:3(5Z,8Z,11Z)/18:3(6Z,9Z,12Z)/22:1(13Z)); TG(20:3(5Z,8Z,11Z)/18:3(6Z,9Z,12Z)/24:1(15Z)); TG(20:3(5Z,8Z,11Z)/18:3(6Z,9Z,12Z)/18:2(9Z,12Z)); TG(20:3(5Z,8Z,11Z)/18:3(6Z,9Z,12Z)/18:3(6Z,9Z,12Z)); TG(20:3(5Z,8Z,11Z)/18:3(6Z,9Z,12Z)/20:2n6); TG(20:3(5Z,8Z,11Z)/18:3(6Z,9Z,12Z)/20:3n6); TG(20:3(5Z,8Z,11Z)/18:3(6Z,9Z,12Z)/20:4(5Z,8Z,11Z,14Z)); TG(20:3(5Z,8Z,11Z)/18:3(6Z,9Z,12Z)/22:2(13Z,16Z)); TG(20:3(5Z,8Z,11Z)/18:3(6Z,9Z,12Z)/22:4(7Z,10Z,13Z,16Z)); TG(20:3(5Z,8Z,11Z)/18:3(6Z,9Z,12Z)/22:5(4Z,7Z,10Z,13Z,16Z)); TG(20:3(5Z,8Z,11Z)/18:3(6Z,9Z,12Z)/18:3(9Z,12Z,15Z)); TG(20:3(5Z,8Z,11Z)/18:3(6Z,9Z,12Z)/18:4(6Z,9Z,12Z,15Z)); TG(20:3(5Z,8Z,11Z)/18:3(6Z,9Z,12Z)/20:4(8Z,11Z,14Z,17Z)); TG(20:3(5Z,8Z,11Z)/18:3(6Z,9Z,12Z)/20:5(5Z,8Z,11Z,14Z,17Z)); TG(20:3(5Z,8Z,11Z)/18:3(6Z,9Z,12Z)/22:5(7Z,10Z,13Z,16Z,19Z)); TG(20:3(5Z,8Z,11Z)/18:3(6Z,9Z,12Z)/22:6(4Z,7Z,10Z,13Z,16Z,19Z)); TG(20:3(5Z,8Z,11Z)/18:3(6Z,9Z,12Z)/O-18:0); TG(20:3(5Z,8Z,11Z)/20:2n6/20:3(5Z,8Z,11Z)); TG(20:3(5Z,8Z,11Z)/20:2n6/22:1(13Z)); TG(20:3(5Z,8Z,11Z)/20:2n6/24:1(15Z)); TG(20:3(5Z,8Z,11Z)/20:2n6/18:2(9Z,12Z)); TG(20:3(5Z,8Z,11Z)/20:2n6/18:3(6Z,9Z,12Z)); TG(20:3(5Z,8Z,11Z)/20:2n6/20:2n6); TG(20:3(5Z,8Z,11Z)/20:2n6/20:3n6); TG(20:3(5Z,8Z,11Z)/20:2n6/20:4(5Z,8Z,11Z,14Z)); TG(20:3(5Z,8Z,11Z)/20:2n6/22:2(13Z,16Z)); TG(20:3(5Z,8Z,11Z)/20:2n6/22:4(7Z,10Z,13Z,16Z)); TG(20:3(5Z,8Z,11Z)/20:2n6/22:5(4Z,7Z,10Z,13Z,16Z)); TG(20:3(5Z,8Z,11Z)/20:2n6/18:3(9Z,12Z,15Z)); TG(20:3(5Z,8Z,11Z)/20:2n6/18:4(6Z,9Z,12Z,15Z)); TG(20:3(5Z,8Z,11Z)/20:2n6/20:4(8Z,11Z,14Z,17Z)); TG(20:3(5Z,8Z,11Z)/20:2n6/20:5(5Z,8Z,11Z,14Z,17Z)); TG(20:3(5Z,8Z,11Z)/20:2n6/22:5(7Z,10Z,13Z,16Z,19Z)); TG(20:3(5Z,8Z,11Z)/20:2n6/22:6(4Z,7Z,10Z,13Z,16Z,19Z)); TG(20:3(5Z,8Z,11Z)/20:2n6/O-18:0); TG(20:3(5Z,8Z,11Z)/20:3n6/20:3(5Z,8Z,11Z)); TG(20:3(5Z,8Z,11Z)/20:3n6/22:1(13Z)); TG(20:3(5Z,8Z,11Z)/20:3n6/24:1(15Z)); TG(20:3(5Z,8Z,11Z)/20:3n6/18:2(9Z,12Z)); TG(20:3(5Z,8Z,11Z)/20:3n6/18:3(6Z,9Z,12Z)); TG(20:3(5Z,8Z,11Z)/20:3n6/20:2n6); TG(20:3(5Z,8Z,11Z)/20:3n6/20:3n6); TG(20:3(5Z,8Z,11Z)/20:3n6/20:4(5Z,8Z,11Z,14Z)); TG(20:3(5Z,8Z,11Z)/20:3n6/22:2(13Z,16Z)); TG(20:3(5Z,8Z,11Z)/20:3n6/22:4(7Z,10Z,13Z,16Z)); TG(20:3(5Z,8Z,11Z)/20:3n6/22:5(4Z,7Z,10Z,13Z,16Z)); TG(20:3(5Z,8Z,11Z)/20:3n6/18:3(9Z,12Z,15Z)); TG(20:3(5Z,8Z,11Z)/20:3n6/18:4(6Z,9Z,12Z,15Z)); TG(20:3(5Z,8Z,11Z)/20:3n6/20:4(8Z,11Z,14Z,17Z)); TG(20:3(5Z,8Z,11Z)/20:3n6/20:5(5Z,8Z,11Z,14Z,17Z)); TG(20:3(5Z,8Z,11Z)/20:3n6/22:5(7Z,10Z,13Z,16Z,19Z)); TG(20:3(5Z,8Z,11Z)/20:3n6/22:6(4Z,7Z,10Z,13Z,16Z,19Z)); TG(20:3(5Z,8Z,11Z)/20:3n6/O-18:0); TG(20:3(5Z,8Z,11Z)/20:4(5Z,8Z,11Z,14Z)/20:3(5Z,8Z,11Z)); TG(20:3(5Z,8Z,11Z)/20:4(5Z,8Z,11Z,14Z)/22:1(13Z)); TG(20:3(5Z,8Z,11Z)/20:4(5Z,8Z,11Z,14Z)/24:1(15Z)); TG(20:3(5Z,8Z,11Z)/20:4(5Z,8Z,11Z,14Z)/18:2(9Z,12Z)); TG(20:3(5Z,8Z,11Z)/20:4(5Z,8Z,11Z,14Z)/18:3(6Z,9Z,12Z)); TG(20:3(5Z,8Z,11Z)/20:4(5Z,8Z,11Z,14Z)/20:2n6); TG(20:3(5Z,8Z,11Z)/20:4(5Z,8Z,11Z,14Z)/20:3n6); TG(20:3(5Z,8Z,11Z)/20:4(5Z,8Z,11Z,14Z)/20:4(5Z,8Z,11Z,14Z)); TG(20:3(5Z,8Z,11Z)/20:4(5Z,8Z,11Z,14Z)/22:2(13Z,16Z)); TG(20:3(5Z,8Z,11Z)/20:4(5Z,8Z,11Z,14Z)/22:4(7Z,10Z,13Z,16Z)); TG(20:3(5Z,8Z,11Z)/20:4(5Z,8Z,11Z,14Z)/22:5(4Z,7Z,10Z,13Z,16Z)); TG(20:3(5Z,8Z,11Z)/20:4(5Z,8Z,11Z,14Z)/18:3(9Z,12Z,15Z)); TG(20:3(5Z,8Z,11Z)/20:4(5Z,8Z,11Z,14Z)/18:4(6Z,9Z,12Z,15Z)); TG(20:3(5Z,8Z,11Z)/20:4(5Z,8Z,11Z,14Z)/20:4(8Z,11Z,14Z,17Z)); TG(20:3(5Z,8Z,11Z)/20:4(5Z,8Z,11Z,14Z)/20:5(5Z,8Z,11Z,14Z,17Z)); TG(20:3(5Z,8Z,11Z)/20:4(5Z,8Z,11Z,14Z)/22:5(7Z,10Z,13Z,16Z,19Z)); TG(20:3(5Z,8Z,11Z)/20:4(5Z,8Z,11Z,14Z)/22:6(4Z,7Z,10Z,13Z,16Z,19Z)); TG(20:3(5Z,8Z,11Z)/20:4(5Z,8Z,11Z,14Z)/O-18:0); TG(20:3(5Z,8Z,11Z)/22:2(13Z,16Z)/20:3(5Z,8Z,11Z)); TG(20:3(5Z,8Z,11Z)/22:2(13Z,16Z)/22:1(13Z)); TG(20:3(5Z,8Z,11Z)/22:2(13Z,16Z)/24:1(15Z)); TG(20:3(5Z,8Z,11Z)/22:2(13Z,16Z)/18:2(9Z,12Z)); TG(20:3(5Z,8Z,11Z)/22:2(13Z,16Z)/18:3(6Z,9Z,12Z)); TG(20:3(5Z,8Z,11Z)/22:2(13Z,16Z)/20:2n6); TG(20:3(5Z,8Z,11Z)/22:2(13Z,16Z)/20:3n6); TG(20:3(5Z,8Z,11Z)/22:2(13Z,16Z)/20:4(5Z,8Z,11Z,14Z)); TG(20:3(5Z,8Z,11Z)/22:2(13Z,16Z)/22:2(13Z,16Z)); TG(20:3(5Z,8Z,11Z)/22:2(13Z,16Z)/22:4(7Z,10Z,13Z,16Z)); TG(20:3(5Z,8Z,11Z)/22:2(13Z,16Z)/22:5(4Z,7Z,10Z,13Z,16Z)); TG(20:3(5Z,8Z,11Z)/22:2(13Z,16Z)/18:3(9Z,12Z,15Z)); TG(20:3(5Z,8Z,11Z)/22:2(13Z,16Z)/18:4(6Z,9Z,12Z,15Z)); TG(20:3(5Z,8Z,11Z)/22:2(13Z,16Z)/20:4(8Z,11Z,14Z,17Z)); TG(20:3(5Z,8Z,11Z)/22:2(13Z,16Z)/20:5(5Z,8Z,11Z,14Z,17Z)); TG(20:3(5Z,8Z,11Z)/22:2(13Z,16Z)/22:5(7Z,10Z,13Z,16Z,19Z)); TG(20:3(5Z,8Z,11Z)/22:2(13Z,16Z)/22:6(4Z,7Z,10Z,13Z,16Z,19Z)); TG(20:3(5Z,8Z,11Z)/22:2(13Z,16Z)/O-18:0); TG(20:3(5Z,8Z,11Z)/22:4(7Z,10Z,13Z,16Z)/20:3(5Z,8Z,11Z)); TG(20:3(5Z,8Z,11Z)/22:4(7Z,10Z,13Z,16Z)/22:1(13Z)); TG(20:3(5Z,8Z,11Z)/22:4(7Z,10Z,13Z,16Z)/24:1(15Z)); TG(20:3(5Z,8Z,11Z)/22:4(7Z,10Z,13Z,16Z)/18:2(9Z,12Z)); TG(20:3(5Z,8Z,11Z)/22:4(7Z,10Z,13Z,16Z)/18:3(6Z,9Z,12Z)); TG(20:3(5Z,8Z,11Z)/22:4(7Z,10Z,13Z,16Z)/20:2n6); TG(20:3(5Z,8Z,11Z)/22:4(7Z,10Z,13Z,16Z)/20:3n6); TG(20:3(5Z,8Z,11Z)/22:4(7Z,10Z,13Z,16Z)/20:4(5Z,8Z,11Z,14Z)); TG(20:3(5Z,8Z,11Z)/22:4(7Z,10Z,13Z,16Z)/22:2(13Z,16Z)); TG(20:3(5Z,8Z,11Z)/22:4(7Z,10Z,13Z,16Z)/22:4(7Z,10Z,13Z,16Z)); TG(20:3(5Z,8Z,11Z)/22:4(7Z,10Z,13Z,16Z)/22:5(4Z,7Z,10Z,13Z,16Z)); TG(20:3(5Z,8Z,11Z)/22:4(7Z,10Z,13Z,16Z)/18:3(9Z,12Z,15Z)); TG(20:3(5Z,8Z,11Z)/22:4(7Z,10Z,13Z,16Z)/18:4(6Z,9Z,12Z,15Z)); TG(20:3(5Z,8Z,11Z)/22:4(7Z,10Z,13Z,16Z)/20:4(8Z,11Z,14Z,17Z)); TG(20:3(5Z,8Z,11Z)/22:4(7Z,10Z,13Z,16Z)/20:5(5Z,8Z,11Z,14Z,17Z)); TG(20:3(5Z,8Z,11Z)/22:4(7Z,10Z,13Z,16Z)/22:5(7Z,10Z,13Z,16Z,19Z)); TG(20:3(5Z,8Z,11Z)/22:4(7Z,10Z,13Z,16Z)/22:6(4Z,7Z,10Z,13Z,16Z,19Z)); TG(20:3(5Z,8Z,11Z)/22:4(7Z,10Z,13Z,16Z)/O-18:0); TG(20:3(5Z,8Z,11Z)/22:5(4Z,7Z,10Z,13Z,16Z)/20:3(5Z,8Z,11Z)); TG(20:3(5Z,8Z,11Z)/22:5(4Z,7Z,10Z,13Z,16Z)/22:1(13Z)); TG(20:3(5Z,8Z,11Z)/22:5(4Z,7Z,10Z,13Z,16Z)/24:1(15Z)); TG(20:3(5Z,8Z,11Z)/22:5(4Z,7Z,10Z,13Z,16Z)/18:2(9Z,12Z)); TG(20:3(5Z,8Z,11Z)/22:5(4Z,7Z,10Z,13Z,16Z)/18:3(6Z,9Z,12Z)); TG(20:3(5Z,8Z,11Z)/22:5(4Z,7Z,10Z,13Z,16Z)/20:2n6); TG(20:3(5Z,8Z,11Z)/22:5(4Z,7Z,10Z,13Z,16Z)/20:3n6); TG(20:3(5Z,8Z,11Z)/22:5(4Z,7Z,10Z,13Z,16Z)/20:4(5Z,8Z,11Z,14Z)); TG(20:3(5Z,8Z,11Z)/22:5(4Z,7Z,10Z,13Z,16Z)/22:2(13Z,16Z)); TG(20:3(5Z,8Z,11Z)/22:5(4Z,7Z,10Z,13Z,16Z)/22:4(7Z,10Z,13Z,16Z)); TG(20:3(5Z,8Z,11Z)/22:5(4Z,7Z,10Z,13Z,16Z)/22:5(4Z,7Z,10Z,13Z,16Z)); TG(20:3(5Z,8Z,11Z)/22:5(4Z,7Z,10Z,13Z,16Z)/18:3(9Z,12Z,15Z)); TG(20:3(5Z,8Z,11Z)/22:5(4Z,7Z,10Z,13Z,16Z)/18:4(6Z,9Z,12Z,15Z)); TG(20:3(5Z,8Z,11Z)/22:5(4Z,7Z,10Z,13Z,16Z)/20:4(8Z,11Z,14Z,17Z)); TG(20:3(5Z,8Z,11Z)/22:5(4Z,7Z,10Z,13Z,16Z)/20:5(5Z,8Z,11Z,14Z,17Z)); TG(20:3(5Z,8Z,11Z)/22:5(4Z,7Z,10Z,13Z,16Z)/22:5(7Z,10Z,13Z,16Z,19Z)); TG(20:3(5Z,8Z,11Z)/22:5(4Z,7Z,10Z,13Z,16Z)/22:6(4Z,7Z,10Z,13Z,16Z,19Z)); TG(20:3(5Z,8Z,11Z)/22:5(4Z,7Z,10Z,13Z,16Z)/O-18:0); TG(20:3(5Z,8Z,11Z)/18:3(9Z,12Z,15Z)/20:3(5Z,8Z,11Z)); TG(20:3(5Z,8Z,11Z)/18:3(9Z,12Z,15Z)/22:1(13Z)); TG(20:3(5Z,8Z,11Z)/18:3(9Z,12Z,15Z)/24:1(15Z)); TG(20:3(5Z,8Z,11Z)/18:3(9Z,12Z,15Z)/18:2(9Z,12Z)); TG(20:3(5Z,8Z,11Z)/18:3(9Z,12Z,15Z)/18:3(6Z,9Z,12Z)); TG(20:3(5Z,8Z,11Z)/18:3(9Z,12Z,15Z)/20:2n6); TG(20:3(5Z,8Z,11Z)/18:3(9Z,12Z,15Z)/20:3n6); TG(20:3(5Z,8Z,11Z)/18:3(9Z,12Z,15Z)/20:4(5Z,8Z,11Z,14Z)); TG(20:3(5Z,8Z,11Z)/18:3(9Z,12Z,15Z)/22:2(13Z,16Z)); TG(20:3(5Z,8Z,11Z)/18:3(9Z,12Z,15Z)/22:4(7Z,10Z,13Z,16Z)); TG(20:3(5Z,8Z,11Z)/18:3(9Z,12Z,15Z)/22:5(4Z,7Z,10Z,13Z,16Z)); TG(20:3(5Z,8Z,11Z)/18:3(9Z,12Z,15Z)/18:3(9Z,12Z,15Z)); TG(20:3(5Z,8Z,11Z)/18:3(9Z,12Z,15Z)/18:4(6Z,9Z,12Z,15Z)); TG(20:3(5Z,8Z,11Z)/18:3(9Z,12Z,15Z)/20:4(8Z,11Z,14Z,17Z)); TG(20:3(5Z,8Z,11Z)/18:3(9Z,12Z,15Z)/20:5(5Z,8Z,11Z,14Z,17Z)); TG(20:3(5Z,8Z,11Z)/18:3(9Z,12Z,15Z)/22:5(7Z,10Z,13Z,16Z,19Z)); TG(20:3(5Z,8Z,11Z)/18:3(9Z,12Z,15Z)/22:6(4Z,7Z,10Z,13Z,16Z,19Z)); TG(20:3(5Z,8Z,11Z)/18:3(9Z,12Z,15Z)/O-18:0); TG(20:3(5Z,8Z,11Z)/18:4(6Z,9Z,12Z,15Z)/20:3(5Z,8Z,11Z)); TG(20:3(5Z,8Z,11Z)/18:4(6Z,9Z,12Z,15Z)/22:1(13Z)); TG(20:3(5Z,8Z,11Z)/18:4(6Z,9Z,12Z,15Z)/24:1(15Z)); TG(20:3(5Z,8Z,11Z)/18:4(6Z,9Z,12Z,15Z)/18:2(9Z,12Z)); TG(20:3(5Z,8Z,11Z)/18:4(6Z,9Z,12Z,15Z)/18:3(6Z,9Z,12Z)); TG(20:3(5Z,8Z,11Z)/18:4(6Z,9Z,12Z,15Z)/20:2n6); TG(20:3(5Z,8Z,11Z)/18:4(6Z,9Z,12Z,15Z)/20:3n6); TG(20:3(5Z,8Z,11Z)/18:4(6Z,9Z,12Z,15Z)/20:4(5Z,8Z,11Z,14Z)); TG(20:3(5Z,8Z,11Z)/18:4(6Z,9Z,12Z,15Z)/22:2(13Z,16Z)); TG(20:3(5Z,8Z,11Z)/18:4(6Z,9Z,12Z,15Z)/22:4(7Z,10Z,13Z,16Z)); TG(20:3(5Z,8Z,11Z)/18:4(6Z,9Z,12Z,15Z)/22:5(4Z,7Z,10Z,13Z,16Z)); TG(20:3(5Z,8Z,11Z)/18:4(6Z,9Z,12Z,15Z)/18:3(9Z,12Z,15Z)); TG(20:3(5Z,8Z,11Z)/18:4(6Z,9Z,12Z,15Z)/18:4(6Z,9Z,12Z,15Z)); TG(20:3(5Z,8Z,11Z)/18:4(6Z,9Z,12Z,15Z)/20:4(8Z,11Z,14Z,17Z)); TG(20:3(5Z,8Z,11Z)/18:4(6Z,9Z,12Z,15Z)/20:5(5Z,8Z,11Z,14Z,17Z)); TG(20:3(5Z,8Z,11Z)/18:4(6Z,9Z,12Z,15Z)/22:5(7Z,10Z,13Z,16Z,19Z)); TG(20:3(5Z,8Z,11Z)/18:4(6Z,9Z,12Z,15Z)/22:6(4Z,7Z,10Z,13Z,16Z,19Z)); TG(20:3(5Z,8Z,11Z)/18:4(6Z,9Z,12Z,15Z)/O-18:0); TG(20:3(5Z,8Z,11Z)/20:4(8Z,11Z,14Z,17Z)/20:3(5Z,8Z,11Z)); TG(20:3(5Z,8Z,11Z)/20:4(8Z,11Z,14Z,17Z)/22:1(13Z)); TG(20:3(5Z,8Z,11Z)/20:4(8Z,11Z,14Z,17Z)/24:1(15Z)); TG(20:3(5Z,8Z,11Z)/20:4(8Z,11Z,14Z,17Z)/18:2(9Z,12Z)); TG(20:3(5Z,8Z,11Z)/20:4(8Z,11Z,14Z,17Z)/18:3(6Z,9Z,12Z)); TG(20:3(5Z,8Z,11Z)/20:4(8Z,11Z,14Z,17Z)/20:2n6); TG(20:3(5Z,8Z,11Z)/20:4(8Z,11Z,14Z,17Z)/20:3n6); TG(20:3(5Z,8Z,11Z)/20:4(8Z,11Z,14Z,17Z)/20:4(5Z,8Z,11Z,14Z)); TG(20:3(5Z,8Z,11Z)/20:4(8Z,11Z,14Z,17Z)/22:2(13Z,16Z)); TG(20:3(5Z,8Z,11Z)/20:4(8Z,11Z,14Z,17Z)/22:4(7Z,10Z,13Z,16Z)); TG(20:3(5Z,8Z,11Z)/20:4(8Z,11Z,14Z,17Z)/22:5(4Z,7Z,10Z,13Z,16Z)); TG(20:3(5Z,8Z,11Z)/20:4(8Z,11Z,14Z,17Z)/18:3(9Z,12Z,15Z)); TG(20:3(5Z,8Z,11Z)/20:4(8Z,11Z,14Z,17Z)/18:4(6Z,9Z,12Z,15Z)); TG(20:3(5Z,8Z,11Z)/20:4(8Z,11Z,14Z,17Z)/20:4(8Z,11Z,14Z,17Z)); TG(20:3(5Z,8Z,11Z)/20:4(8Z,11Z,14Z,17Z)/20:5(5Z,8Z,11Z,14Z,17Z)); TG(20:3(5Z,8Z,11Z)/20:4(8Z,11Z,14Z,17Z)/22:5(7Z,10Z,13Z,16Z,19Z)); TG(20:3(5Z,8Z,11Z)/20:4(8Z,11Z,14Z,17Z)/22:6(4Z,7Z,10Z,13Z,16Z,19Z)); TG(20:3(5Z,8Z,11Z)/20:4(8Z,11Z,14Z,17Z)/O-18:0); TG(20:3(5Z,8Z,11Z)/20:5(5Z,8Z,11Z,14Z,17Z)/20:3(5Z,8Z,11Z)); TG(20:3(5Z,8Z,11Z)/20:5(5Z,8Z,11Z,14Z,17Z)/22:1(13Z)); TG(20:3(5Z,8Z,11Z)/20:5(5Z,8Z,11Z,14Z,17Z)/24:1(15Z)); TG(20:3(5Z,8Z,11Z)/20:5(5Z,8Z,11Z,14Z,17Z)/18:2(9Z,12Z)); TG(20:3(5Z,8Z,11Z)/20:5(5Z,8Z,11Z,14Z,17Z)/18:3(6Z,9Z,12Z)); TG(20:3(5Z,8Z,11Z)/20:5(5Z,8Z,11Z,14Z,17Z)/20:2n6); TG(20:3(5Z,8Z,11Z)/20:5(5Z,8Z,11Z,14Z,17Z)/20:3n6); TG(20:3(5Z,8Z,11Z)/20:5(5Z,8Z,11Z,14Z,17Z)/20:4(5Z,8Z,11Z,14Z)); TG(20:3(5Z,8Z,11Z)/20:5(5Z,8Z,11Z,14Z,17Z)/22:2(13Z,16Z)); TG(20:3(5Z,8Z,11Z)/20:5(5Z,8Z,11Z,14Z,17Z)/22:4(7Z,10Z,13Z,16Z)); TG(20:3(5Z,8Z,11Z)/20:5(5Z,8Z,11Z,14Z,17Z)/22:5(4Z,7Z,10Z,13Z,16Z)); TG(20:3(5Z,8Z,11Z)/20:5(5Z,8Z,11Z,14Z,17Z)/18:3(9Z,12Z,15Z)); TG(20:3(5Z,8Z,11Z)/20:5(5Z,8Z,11Z,14Z,17Z)/18:4(6Z,9Z,12Z,15Z)); TG(20:3(5Z,8Z,11Z)/20:5(5Z,8Z,11Z,14Z,17Z)/20:4(8Z,11Z,14Z,17Z)); TG(20:3(5Z,8Z,11Z)/20:5(5Z,8Z,11Z,14Z,17Z)/20:5(5Z,8Z,11Z,14Z,17Z)); TG(20:3(5Z,8Z,11Z)/20:5(5Z,8Z,11Z,14Z,17Z)/22:5(7Z,10Z,13Z,16Z,19Z)); TG(20:3(5Z,8Z,11Z)/20:5(5Z,8Z,11Z,14Z,17Z)/22:6(4Z,7Z,10Z,13Z,16Z,19Z)); TG(20:3(5Z,8Z,11Z)/20:5(5Z,8Z,11Z,14Z,17Z)/O-18:0); TG(20:3(5Z,8Z,11Z)/22:5(7Z,10Z,13Z,16Z,19Z)/20:3(5Z,8Z,11Z)); TG(20:3(5Z,8Z,11Z)/22:5(7Z,10Z,13Z,16Z,19Z)/22:1(13Z)); TG(20:3(5Z,8Z,11Z)/22:5(7Z,10Z,13Z,16Z,19Z)/24:1(15Z)); TG(20:3(5Z,8Z,11Z)/22:5(7Z,10Z,13Z,16Z,19Z)/18:2(9Z,12Z)); TG(20:3(5Z,8Z,11Z)/22:5(7Z,10Z,13Z,16Z,19Z)/18:3(6Z,9Z,12Z)); TG(20:3(5Z,8Z,11Z)/22:5(7Z,10Z,13Z,16Z,19Z)/20:2n6); TG(20:3(5Z,8Z,11Z)/22:5(7Z,10Z,13Z,16Z,19Z)/20:3n6); TG(20:3(5Z,8Z,11Z)/22:5(7Z,10Z,13Z,16Z,19Z)/20:4(5Z,8Z,11Z,14Z)); TG(20:3(5Z,8Z,11Z)/22:5(7Z,10Z,13Z,16Z,19Z)/22:2(13Z,16Z)); TG(20:3(5Z,8Z,11Z)/22:5(7Z,10Z,13Z,16Z,19Z)/22:4(7Z,10Z,13Z,16Z)); TG(20:3(5Z,8Z,11Z)/22:5(7Z,10Z,13Z,16Z,19Z)/22:5(4Z,7Z,10Z,13Z,16Z)); TG(20:3(5Z,8Z,11Z)/22:5(7Z,10Z,13Z,16Z,19Z)/18:3(9Z,12Z,15Z)); TG(20:3(5Z,8Z,11Z)/22:5(7Z,10Z,13Z,16Z,19Z)/18:4(6Z,9Z,12Z,15Z)); TG(20:3(5Z,8Z,11Z)/22:5(7Z,10Z,13Z,16Z,19Z)/20:4(8Z,11Z,14Z,17Z)); TG(20:3(5Z,8Z,11Z)/22:5(7Z,10Z,13Z,16Z,19Z)/20:5(5Z,8Z,11Z,14Z,17Z)); TG(20:3(5Z,8Z,11Z)/22:5(7Z,10Z,13Z,16Z,19Z)/22:5(7Z,10Z,13Z,16Z,19Z)); TG(20:3(5Z,8Z,11Z)/22:5(7Z,10Z,13Z,16Z,19Z)/22:6(4Z,7Z,10Z,13Z,16Z,19Z)); TG(20:3(5Z,8Z,11Z)/22:5(7Z,10Z,13Z,16Z,19Z)/O-18:0); TG(20:3(5Z,8Z,11Z)/22:6(4Z,7Z,10Z,13Z,16Z,19Z)/20:3(5Z,8Z,11Z)); TG(20:3(5Z,8Z,11Z)/22:6(4Z,7Z,10Z,13Z,16Z,19Z)/22:1(13Z)); TG(20:3(5Z,8Z,11Z)/22:6(4Z,7Z,10Z,13Z,16Z,19Z)/24:1(15Z)); TG(20:3(5Z,8Z,11Z)/22:6(4Z,7Z,10Z,13Z,16Z,19Z)/18:2(9Z,12Z)); TG(20:3(5Z,8Z,11Z)/22:6(4Z,7Z,10Z,13Z,16Z,19Z)/18:3(6Z,9Z,12Z)); TG(20:3(5Z,8Z,11Z)/22:6(4Z,7Z,10Z,13Z,16Z,19Z)/20:2n6); TG(20:3(5Z,8Z,11Z)/22:6(4Z,7Z,10Z,13Z,16Z,19Z)/20:3n6); TG(20:3(5Z,8Z,11Z)/22:6(4Z,7Z,10Z,13Z,16Z,19Z)/20:4(5Z,8Z,11Z,14Z)); TG(20:3(5Z,8Z,11Z)/22:6(4Z,7Z,10Z,13Z,16Z,19Z)/22:2(13Z,16Z)); TG(20:3(5Z,8Z,11Z)/22:6(4Z,7Z,10Z,13Z,16Z,19Z)/22:4(7Z,10Z,13Z,16Z)); TG(20:3(5Z,8Z,11Z)/22:6(4Z,7Z,10Z,13Z,16Z,19Z)/22:5(4Z,7Z,10Z,13Z,16Z)); TG(20:3(5Z,8Z,11Z)/22:6(4Z,7Z,10Z,13Z,16Z,19Z)/18:3(9Z,12Z,15Z)); TG(20:3(5Z,8Z,11Z)/22:6(4Z,7Z,10Z,13Z,16Z,19Z)/18:4(6Z,9Z,12Z,15Z)); TG(20:3(5Z,8Z,11Z)/22:6(4Z,7Z,10Z,13Z,16Z,19Z)/20:4(8Z,11Z,14Z,17Z)); TG(20:3(5Z,8Z,11Z)/22:6(4Z,7Z,10Z,13Z,16Z,19Z)/20:5(5Z,8Z,11Z,14Z,17Z)); TG(20:3(5Z,8Z,11Z)/22:6(4Z,7Z,10Z,13Z,16Z,19Z)/22:5(7Z,10Z,13Z,16Z,19Z)); TG(20:3(5Z,8Z,11Z)/22:6(4Z,7Z,10Z,13Z,16Z,19Z)/22:6(4Z,7Z,10Z,13Z,16Z,19Z)); TG(20:3(5Z,8Z,11Z)/22:6(4Z,7Z,10Z,13Z,16Z,19Z)/O-18:0); TG(20:3(5Z,8Z,11Z)/O-18:0/20:3(5Z,8Z,11Z)); TG(20:3(5Z,8Z,11Z)/O-18:0/22:1(13Z)); TG(20:3(5Z,8Z,11Z)/O-18:0/24:1(15Z)); TG(20:3(5Z,8Z,11Z)/O-18:0/18:2(9Z,12Z)); TG(20:3(5Z,8Z,11Z)/O-18:0/18:3(6Z,9Z,12Z)); TG(20:3(5Z,8Z,11Z)/O-18:0/20:2n6); TG(20:3(5Z,8Z,11Z)/O-18:0/20:3n6); TG(20:3(5Z,8Z,11Z)/O-18:0/20:4(5Z,8Z,11Z,14Z)); TG(20:3(5Z,8Z,11Z)/O-18:0/22:2(13Z,16Z)); TG(20:3(5Z,8Z,11Z)/O-18:0/22:4(7Z,10Z,13Z,16Z)); TG(20:3(5Z,8Z,11Z)/O-18:0/22:5(4Z,7Z,10Z,13Z,16Z)); TG(20:3(5Z,8Z,11Z)/O-18:0/18:3(9Z,12Z,15Z)); TG(20:3(5Z,8Z,11Z)/O-18:0/18:4(6Z,9Z,12Z,15Z)); TG(20:3(5Z,8Z,11Z)/O-18:0/20:4(8Z,11Z,14Z,17Z)); TG(20:3(5Z,8Z,11Z)/O-18:0/20:5(5Z,8Z,11Z,14Z,17Z)); TG(20:3(5Z,8Z,11Z)/O-18:0/22:5(7Z,10Z,13Z,16Z,19Z)); TG(20:3(5Z,8Z,11Z)/O-18:0/22:6(4Z,7Z,10Z,13Z,16Z,19Z)); TG(22:1(13Z)/14:0/22:1(13Z)); TG(22:1(13Z)/14:0/24:1(15Z)); TG(22:1(13Z)/14:0/18:2(9Z,12Z)); TG(22:1(13Z)/14:0/18:3(6Z,9Z,12Z)); TG(22:1(13Z)/14:0/20:2n6); TG(22:1(13Z)/14:0/20:3n6); TG(22:1(13Z)/14:0/20:4(5Z,8Z,11Z,14Z)); TG(22:1(13Z)/14:0/22:2(13Z,16Z)); TG(22:1(13Z)/14:0/22:4(7Z,10Z,13Z,16Z)); TG(22:1(13Z)/14:0/22:5(4Z,7Z,10Z,13Z,16Z)); TG(22:1(13Z)/14:0/18:3(9Z,12Z,15Z)); TG(22:1(13Z)/14:0/18:4(6Z,9Z,12Z,15Z)); TG(22:1(13Z)/14:0/20:4(8Z,11Z,14Z,17Z)); TG(22:1(13Z)/14:0/20:5(5Z,8Z,11Z,14Z,17Z)); TG(22:1(13Z)/14:0/22:5(7Z,10Z,13Z,16Z,19Z)); TG(22:1(13Z)/14:0/22:6(4Z,7Z,10Z,13Z,16Z,19Z)); TG(22:1(13Z)/14:0/O-18:0); TG(22:1(13Z)/15:0/22:1(13Z)); TG(22:1(13Z)/15:0/24:1(15Z)); TG(22:1(13Z)/15:0/18:2(9Z,12Z)); TG(22:1(13Z)/15:0/18:3(6Z,9Z,12Z)); TG(22:1(13Z)/15:0/20:2n6); TG(22:1(13Z)/15:0/20:3n6); TG(22:1(13Z)/15:0/20:4(5Z,8Z,11Z,14Z)); TG(22:1(13Z)/15:0/22:2(13Z,16Z)); TG(22:1(13Z)/15:0/22:4(7Z,10Z,13Z,16Z)); TG(22:1(13Z)/15:0/22:5(4Z,7Z,10Z,13Z,16Z)); TG(22:1(13Z)/15:0/18:3(9Z,12Z,15Z)); TG(22:1(13Z)/15:0/18:4(6Z,9Z,12Z,15Z)); TG(22:1(13Z)/15:0/20:4(8Z,11Z,14Z,17Z)); TG(22:1(13Z)/15:0/20:5(5Z,8Z,11Z,14Z,17Z)); TG(22:1(13Z)/15:0/22:5(7Z,10Z,13Z,16Z,19Z)); TG(22:1(13Z)/15:0/22:6(4Z,7Z,10Z,13Z,16Z,19Z)); TG(22:1(13Z)/15:0/O-18:0); TG(22:1(13Z)/16:0/22:1(13Z)); TG(22:1(13Z)/16:0/24:1(15Z)); TG(22:1(13Z)/16:0/18:2(9Z,12Z)); TG(22:1(13Z)/16:0/18:3(6Z,9Z,12Z)); TG(22:1(13Z)/16:0/20:2n6); TG(22:1(13Z)/16:0/20:3n6); TG(22:1(13Z)/16:0/20:4(5Z,8Z,11Z,14Z)); TG(22:1(13Z)/16:0/22:2(13Z,16Z)); TG(22:1(13Z)/16:0/22:4(7Z,10Z,13Z,16Z)); TG(22:1(13Z)/16:0/22:5(4Z,7Z,10Z,13Z,16Z)); TG(22:1(13Z)/16:0/18:3(9Z,12Z,15Z)); TG(22:1(13Z)/16:0/18:4(6Z,9Z,12Z,15Z)); TG(22:1(13Z)/16:0/20:4(8Z,11Z,14Z,17Z)); TG(22:1(13Z)/16:0/20:5(5Z,8Z,11Z,14Z,17Z)); TG(22:1(13Z)/16:0/22:5(7Z,10Z,13Z,16Z,19Z)); TG(22:1(13Z)/16:0/22:6(4Z,7Z,10Z,13Z,16Z,19Z)); TG(22:1(13Z)/16:0/O-18:0); TG(22:1(13Z)/18:0/22:1(13Z)); TG(22:1(13Z)/18:0/24:1(15Z)); TG(22:1(13Z)/18:0/18:2(9Z,12Z)); TG(22:1(13Z)/18:0/18:3(6Z,9Z,12Z)); TG(22:1(13Z)/18:0/20:2n6); TG(22:1(13Z)/18:0/20:3n6); TG(22:1(13Z)/18:0/20:4(5Z,8Z,11Z,14Z)); TG(22:1(13Z)/18:0/22:2(13Z,16Z)); TG(22:1(13Z)/18:0/22:4(7Z,10Z,13Z,16Z)); TG(22:1(13Z)/18:0/22:5(4Z,7Z,10Z,13Z,16Z)); TG(22:1(13Z)/18:0/18:3(9Z,12Z,15Z)); TG(22:1(13Z)/18:0/18:4(6Z,9Z,12Z,15Z)); TG(22:1(13Z)/18:0/20:4(8Z,11Z,14Z,17Z)); TG(22:1(13Z)/18:0/20:5(5Z,8Z,11Z,14Z,17Z)); TG(22:1(13Z)/18:0/22:5(7Z,10Z,13Z,16Z,19Z)); TG(22:1(13Z)/18:0/22:6(4Z,7Z,10Z,13Z,16Z,19Z)); TG(22:1(13Z)/18:0/O-18:0); TG(22:1(13Z)/20:0/22:1(13Z)); TG(22:1(13Z)/20:0/24:1(15Z)); TG(22:1(13Z)/20:0/18:2(9Z,12Z)); TG(22:1(13Z)/20:0/18:3(6Z,9Z,12Z)); TG(22:1(13Z)/20:0/20:2n6); TG(22:1(13Z)/20:0/20:3n6); TG(22:1(13Z)/20:0/20:4(5Z,8Z,11Z,14Z)); TG(22:1(13Z)/20:0/22:2(13Z,16Z)); TG(22:1(13Z)/20:0/22:4(7Z,10Z,13Z,16Z)); TG(22:1(13Z)/20:0/22:5(4Z,7Z,10Z,13Z,16Z)); TG(22:1(13Z)/20:0/18:3(9Z,12Z,15Z)); TG(22:1(13Z)/20:0/18:4(6Z,9Z,12Z,15Z)); TG(22:1(13Z)/20:0/20:4(8Z,11Z,14Z,17Z)); TG(22:1(13Z)/20:0/20:5(5Z,8Z,11Z,14Z,17Z)); TG(22:1(13Z)/20:0/22:5(7Z,10Z,13Z,16Z,19Z)); TG(22:1(13Z)/20:0/22:6(4Z,7Z,10Z,13Z,16Z,19Z)); TG(22:1(13Z)/20:0/O-18:0); TG(22:1(13Z)/22:0/22:1(13Z)); TG(22:1(13Z)/22:0/24:1(15Z)); TG(22:1(13Z)/22:0/18:2(9Z,12Z)); TG(22:1(13Z)/22:0/18:3(6Z,9Z,12Z)); TG(22:1(13Z)/22:0/20:2n6); TG(22:1(13Z)/22:0/20:3n6); TG(22:1(13Z)/22:0/20:4(5Z,8Z,11Z,14Z)); TG(22:1(13Z)/22:0/22:2(13Z,16Z)); TG(22:1(13Z)/22:0/22:4(7Z,10Z,13Z,16Z)); TG(22:1(13Z)/22:0/22:5(4Z,7Z,10Z,13Z,16Z)); TG(22:1(13Z)/22:0/18:3(9Z,12Z,15Z)); TG(22:1(13Z)/22:0/18:4(6Z,9Z,12Z,15Z)); TG(22:1(13Z)/22:0/20:4(8Z,11Z,14Z,17Z)); TG(22:1(13Z)/22:0/20:5(5Z,8Z,11Z,14Z,17Z)); TG(22:1(13Z)/22:0/22:5(7Z,10Z,13Z,16Z,19Z)); TG(22:1(13Z)/22:0/22:6(4Z,7Z,10Z,13Z,16Z,19Z)); TG(22:1(13Z)/22:0/O-18:0); TG(22:1(13Z)/24:0/22:1(13Z)); TG(22:1(13Z)/24:0/24:1(15Z)); TG(22:1(13Z)/24:0/18:2(9Z,12Z)); TG(22:1(13Z)/24:0/18:3(6Z,9Z,12Z)); TG(22:1(13Z)/24:0/20:2n6); TG(22:1(13Z)/24:0/20:3n6); TG(22:1(13Z)/24:0/20:4(5Z,8Z,11Z,14Z)); TG(22:1(13Z)/24:0/22:2(13Z,16Z)); TG(22:1(13Z)/24:0/22:4(7Z,10Z,13Z,16Z)); TG(22:1(13Z)/24:0/22:5(4Z,7Z,10Z,13Z,16Z)); TG(22:1(13Z)/24:0/18:3(9Z,12Z,15Z)); TG(22:1(13Z)/24:0/18:4(6Z,9Z,12Z,15Z)); TG(22:1(13Z)/24:0/20:4(8Z,11Z,14Z,17Z)); TG(22:1(13Z)/24:0/20:5(5Z,8Z,11Z,14Z,17Z)); TG(22:1(13Z)/24:0/22:5(7Z,10Z,13Z,16Z,19Z)); TG(22:1(13Z)/24:0/22:6(4Z,7Z,10Z,13Z,16Z,19Z)); TG(22:1(13Z)/24:0/O-18:0); TG(22:1(13Z)/14:1(9Z)/22:1(13Z)); TG(22:1(13Z)/14:1(9Z)/24:1(15Z)); TG(22:1(13Z)/14:1(9Z)/18:2(9Z,12Z)); TG(22:1(13Z)/14:1(9Z)/18:3(6Z,9Z,12Z)); TG(22:1(13Z)/14:1(9Z)/20:2n6); TG(22:1(13Z)/14:1(9Z)/20:3n6); TG(22:1(13Z)/14:1(9Z)/20:4(5Z,8Z,11Z,14Z)); TG(22:1(13Z)/14:1(9Z)/22:2(13Z,16Z)); TG(22:1(13Z)/14:1(9Z)/22:4(7Z,10Z,13Z,16Z)); TG(22:1(13Z)/14:1(9Z)/22:5(4Z,7Z,10Z,13Z,16Z)); TG(22:1(13Z)/14:1(9Z)/18:3(9Z,12Z,15Z)); TG(22:1(13Z)/14:1(9Z)/18:4(6Z,9Z,12Z,15Z)); TG(22:1(13Z)/14:1(9Z)/20:4(8Z,11Z,14Z,17Z)); TG(22:1(13Z)/14:1(9Z)/20:5(5Z,8Z,11Z,14Z,17Z)); TG(22:1(13Z)/14:1(9Z)/22:5(7Z,10Z,13Z,16Z,19Z)); TG(22:1(13Z)/14:1(9Z)/22:6(4Z,7Z,10Z,13Z,16Z,19Z)); TG(22:1(13Z)/14:1(9Z)/O-18:0); TG(22:1(13Z)/16:1(9Z)/22:1(13Z)); TG(22:1(13Z)/16:1(9Z)/24:1(15Z)); TG(22:1(13Z)/16:1(9Z)/18:2(9Z,12Z)); TG(22:1(13Z)/16:1(9Z)/18:3(6Z,9Z,12Z)); TG(22:1(13Z)/16:1(9Z)/20:2n6); TG(22:1(13Z)/16:1(9Z)/20:3n6); TG(22:1(13Z)/16:1(9Z)/20:4(5Z,8Z,11Z,14Z)); TG(22:1(13Z)/16:1(9Z)/22:2(13Z,16Z)); TG(22:1(13Z)/16:1(9Z)/22:4(7Z,10Z,13Z,16Z)); TG(22:1(13Z)/16:1(9Z)/22:5(4Z,7Z,10Z,13Z,16Z)); TG(22:1(13Z)/16:1(9Z)/18:3(9Z,12Z,15Z)); TG(22:1(13Z)/16:1(9Z)/18:4(6Z,9Z,12Z,15Z)); TG(22:1(13Z)/16:1(9Z)/20:4(8Z,11Z,14Z,17Z)); TG(22:1(13Z)/16:1(9Z)/20:5(5Z,8Z,11Z,14Z,17Z)); TG(22:1(13Z)/16:1(9Z)/22:5(7Z,10Z,13Z,16Z,19Z)); TG(22:1(13Z)/16:1(9Z)/22:6(4Z,7Z,10Z,13Z,16Z,19Z)); TG(22:1(13Z)/16:1(9Z)/O-18:0); TG(22:1(13Z)/18:1(11Z)/22:1(13Z)); TG(22:1(13Z)/18:1(11Z)/24:1(15Z)); TG(22:1(13Z)/18:1(11Z)/18:2(9Z,12Z)); TG(22:1(13Z)/18:1(11Z)/18:3(6Z,9Z,12Z)); TG(22:1(13Z)/18:1(11Z)/20:2n6); TG(22:1(13Z)/18:1(11Z)/20:3n6); TG(22:1(13Z)/18:1(11Z)/20:4(5Z,8Z,11Z,14Z)); TG(22:1(13Z)/18:1(11Z)/22:2(13Z,16Z)); TG(22:1(13Z)/18:1(11Z)/22:4(7Z,10Z,13Z,16Z)); TG(22:1(13Z)/18:1(11Z)/22:5(4Z,7Z,10Z,13Z,16Z)); TG(22:1(13Z)/18:1(11Z)/18:3(9Z,12Z,15Z)); TG(22:1(13Z)/18:1(11Z)/18:4(6Z,9Z,12Z,15Z)); TG(22:1(13Z)/18:1(11Z)/20:4(8Z,11Z,14Z,17Z)); TG(22:1(13Z)/18:1(11Z)/20:5(5Z,8Z,11Z,14Z,17Z)); TG(22:1(13Z)/18:1(11Z)/22:5(7Z,10Z,13Z,16Z,19Z)); TG(22:1(13Z)/18:1(11Z)/22:6(4Z,7Z,10Z,13Z,16Z,19Z)); TG(22:1(13Z)/18:1(11Z)/O-18:0); TG(22:1(13Z)/18:1(9Z)/22:1(13Z)); TG(22:1(13Z)/18:1(9Z)/24:1(15Z)); TG(22:1(13Z)/18:1(9Z)/18:2(9Z,12Z)); TG(22:1(13Z)/18:1(9Z)/18:3(6Z,9Z,12Z)); TG(22:1(13Z)/18:1(9Z)/20:2n6); TG(22:1(13Z)/18:1(9Z)/20:3n6); TG(22:1(13Z)/18:1(9Z)/20:4(5Z,8Z,11Z,14Z)); TG(22:1(13Z)/18:1(9Z)/22:2(13Z,16Z)); TG(22:1(13Z)/18:1(9Z)/22:4(7Z,10Z,13Z,16Z)); TG(22:1(13Z)/18:1(9Z)/22:5(4Z,7Z,10Z,13Z,16Z)); TG(22:1(13Z)/18:1(9Z)/18:3(9Z,12Z,15Z)); TG(22:1(13Z)/18:1(9Z)/18:4(6Z,9Z,12Z,15Z)); TG(22:1(13Z)/18:1(9Z)/20:4(8Z,11Z,14Z,17Z)); TG(22:1(13Z)/18:1(9Z)/20:5(5Z,8Z,11Z,14Z,17Z)); TG(22:1(13Z)/18:1(9Z)/22:5(7Z,10Z,13Z,16Z,19Z)); TG(22:1(13Z)/18:1(9Z)/22:6(4Z,7Z,10Z,13Z,16Z,19Z)); TG(22:1(13Z)/18:1(9Z)/O-18:0); TG(22:1(13Z)/20:1(11Z)/22:1(13Z)); TG(22:1(13Z)/20:1(11Z)/24:1(15Z)); TG(22:1(13Z)/20:1(11Z)/18:2(9Z,12Z)); TG(22:1(13Z)/20:1(11Z)/18:3(6Z,9Z,12Z)); TG(22:1(13Z)/20:1(11Z)/20:2n6); TG(22:1(13Z)/20:1(11Z)/20:3n6); TG(22:1(13Z)/20:1(11Z)/20:4(5Z,8Z,11Z,14Z)); TG(22:1(13Z)/20:1(11Z)/22:2(13Z,16Z)); TG(22:1(13Z)/20:1(11Z)/22:4(7Z,10Z,13Z,16Z)); TG(22:1(13Z)/20:1(11Z)/22:5(4Z,7Z,10Z,13Z,16Z)); TG(22:1(13Z)/20:1(11Z)/18:3(9Z,12Z,15Z)); TG(22:1(13Z)/20:1(11Z)/18:4(6Z,9Z,12Z,15Z)); TG(22:1(13Z)/20:1(11Z)/20:4(8Z,11Z,14Z,17Z)); TG(22:1(13Z)/20:1(11Z)/20:5(5Z,8Z,11Z,14Z,17Z)); TG(22:1(13Z)/20:1(11Z)/22:5(7Z,10Z,13Z,16Z,19Z)); TG(22:1(13Z)/20:1(11Z)/22:6(4Z,7Z,10Z,13Z,16Z,19Z)); TG(22:1(13Z)/20:1(11Z)/O-18:0); TG(22:1(13Z)/20:3(5Z,8Z,11Z)/22:1(13Z)); TG(22:1(13Z)/20:3(5Z,8Z,11Z)/24:1(15Z)); TG(22:1(13Z)/20:3(5Z,8Z,11Z)/18:2(9Z,12Z)); TG(22:1(13Z)/20:3(5Z,8Z,11Z)/18:3(6Z,9Z,12Z)); TG(22:1(13Z)/20:3(5Z,8Z,11Z)/20:2n6); TG(22:1(13Z)/20:3(5Z,8Z,11Z)/20:3n6); TG(22:1(13Z)/20:3(5Z,8Z,11Z)/20:4(5Z,8Z,11Z,14Z)); TG(22:1(13Z)/20:3(5Z,8Z,11Z)/22:2(13Z,16Z)); TG(22:1(13Z)/20:3(5Z,8Z,11Z)/22:4(7Z,10Z,13Z,16Z))

Protein: Protein disulfide-isomerase (gene P4HB, UniProt P07237, HMDBP02802, locus 17q25); also called Cellular thyroid hormone-binding protein, PDI, Prolyl 4-hydroxylase subunit beta, p55 (part 17 of 27)